Cardiolipin Biosynthesis CL(i-13:0/14:0/15:0/25:0) (SMP0231303, PW233045)

Organism: Homo sapiens
Category: Metabolite Pathway / Metabolic

Description:
Cardiolipin (CL) is an important component of the inner mitochondrial membrane where it constitutes about 20% of the total lipid composition. It is essential for the optimal function of numerous enzymes that are involved in mitochondrial energy metabolism (Wikipedia). Cardiolipin biosynthesis occurs mainly in the mitochondria, but there also exists an alternative synthesis route for CDP-diacylglycerol that takes place in the endoplasmic reticulum. This second route may supplement this pathway. All membrane-localized enzymes are coloured dark green in the image. First, dihydroxyacetone phosphate (or glycerone phosphate) from glycolysis is used by the cytosolic enzyme glycerol-3-phosphate dehydrogenase [NAD(+)] to synthesize sn-glycerol 3-phosphate. Second, the mitochondrial outer membrane enzyme glycerol-3-phosphate acyltransferase esterifies an acyl-group to the sn-1 position of sn-glycerol 3-phosphate to form 1-acyl-sn-glycerol 3-phosphate (lysophosphatidic acid or LPA). Third, the enzyme 1-acyl-sn-glycerol-3-phosphate acyltransferase converts LPA into phosphatidic acid (PA or 1,2-diacyl-sn-glycerol 3-phosphate) by esterifying an acyl-group to the sn-2 position of the glycerol backbone. PA is then transferred to the inner mitochondrial membrane to continue cardiolipin synthesis. Fourth, magnesium-dependent phosphatidate cytidylyltransferase catalyzes the conversion of PA into CDP-diacylglycerol. Fifth, CDP-diacylglycerol--glycerol-3-phosphate 3-phosphatidyltransferase synthesizes phosphatidylglycerophosphate (PGP). Sixth, phosphatidylglycerophosphatase and protein-tyrosine phosphatase dephosphorylates PGP to form phosphatidylglycerol (PG). Last, cardiolipin synthase catalyzes the synthesis of cardiolipin by transferring a phosphatidyl group from a second CDP-diacylglycerol to PG. It requires a divalent metal cation cofactor.

Proteins:
Glycerol-3-phosphate dehydrogenase [NAD(+)], cytoplasmic (GPD1, P21695); 1-Acyl-sn-glycerol-3-phosphate acyltransferase epsilon (AGPAT5, Q9NUQ2); Phosphatidate cytidylyltransferase 2 (CDS2, O95674); CDP-diacylglycerol--glycerol-3-phosphate 3-phosphatidyltransferase, mitochondrial (PGS1, Q32NB8); Phosphatidylglycerophosphatase and protein-tyrosine phosphatase 1 (PTPMT1, Q8WUK0); Cardiolipin synthase (CRLS1, Q9UJA2); Glycerol-3-phosphate acyltransferase

Genes in the diagram:
GPAM

Metabolites:
CDP-DG(15:0/25:0); Coenzyme A; Cytidine monophosphate; Cytidine triphosphate; Dihydroxyacetone phosphate; Glycerol 3-phosphate; Hydrogen Ion; Isotridecanoyl-CoA; LysoPA(i-13:0/0:0); NAD; NADH; PG(16:0/16:0); Phosphate; Pyrophosphate; Tetradecanoyl-CoA ; Water

Reactions among these elements:
1. Dihydroxyacetone phosphate + NADH => Glycerol 3-phosphate + NAD; enzyme: Glycerol-3-phosphate dehydrogenase [NAD(+)], cytoplasmic (GPD1)
2. Isotridecanoyl-CoA + Glycerol 3-phosphate => Coenzyme A + LysoPA(i-13:0/0:0); enzyme: Glycerol-3-phosphate acyltransferase (GPAM)

References:
PMID 16678169, PMID 21173190, PMID 22409430, PMID 18238778, PMID 16460752, PMID 24549054, PMID 7772607, PMID 14702039, PMID 17974005